STEROID METABOLISM in an organism or community that the file does not name
Subsystem of reduced_model_S3 (LewisLabUCSD/iCHO3K), a genome-scale metabolic model of an organism or community that the file does not name. It holds 32 reactions and 34 genes.

1. 3Alpha, 7Alpha, 12Alpha-Trihydroxy-5Beta-Cholest-24-Enoyl Coenzyme A Hydratase (HMR_1644)
   h2o + 3alpha,7alpha,12alpha-trihydroxy-5beta-cholest-24-enoyl coenzyme a => (24r,25r)-3alpha,7alpha,12alpha,24-tetrahydroxy-5beta-cholestan-26-oyl coenzyme a  (mitochondrion)
   Genes: Hsd17b4

2. 3-Hydroxyacyl Coenzyme A Dehydrogenase (HMR_1651)
   NAD+ + (24r,25r)-3alpha,7alpha,12alpha,24-tetrahydroxy-5beta-cholestan-26-oyl coenzyme a <=> H+ + NADH + 3a,7a,12a-trihydroxy-5b-24-oxocholestanoyl coenzyme a  (mitochondrion)
   Genes: Hsd17b10 or Hadha or Hadh

3. HMR 1927 (HMR_1927)
   H+ + o2 + NADPH + chsterol c => h2o + NADP+ + cholest-5-en-3beta,22r-diol  (mitochondrion)
   Genes: LOC100752606

4. 22Beta-Hydroxycholesterol:Oxygen Oxidoreductase (Side-Chain-Cleaving) (HMR_1928)
   H+ + o2 + NADPH + cholest-5-en-3beta,22r-diol => h2o + NADP+ + cholest-5-en-3beta,20r,22r-triol  (mitochondrion)
   Genes: LOC100752606 or LOC100754734

5. 20Alpha, 22Beta-Dihydroxycholesterol, Ferredoxin:Oxygen Oxidoreductase (Side-Chain-Cleaving) (HMR_1929)
   H+ + o2 + NADPH + cholest-5-en-3beta,20r,22r-triol => 2 h2o + NADP+ + 4-methylpentanal + pregnenolone  (mitochondrion)
   Genes: LOC100752606

6. testicular 17-beta-hydroxysteroid dehydrogenase (HSD17B1), EC 1.1.1.51, 1.1.1.62
   H+ + NADPH + estrone cytosol <=> NADP+ + estradiol c  (cytosol)
   Genes: Hsd17b1 or Hsd17b8

7. GapFill-R03089
   H+ + o2 + NADPH + estradiol c <=> h2o + NADP+ + estriol c  (cytosol)
   Genes: LOC100751269

8. 17-beta-hydroxysteroid dehydrogenase (HSD17B2r), EC 1.1.1.51
   H+ + NADH + androst-4-ene-3,17-dione => NAD+ + tststerone c  (endoplasmic reticulum)
   Genes: Hsd17b2 or Hsd17b12

9. aromatase (P45019A2r)
   2 o2 + NADPH + tststerone c => 2 h2o + NADP+ + formate + estradiol c  (endoplasmic reticulum)
   Genes: LOC100769024

10. UDP-glucuronosyltransferase 1-10 precursor, microsomal (UGT1A6r), EC 2.4.1.17
   udp-d-glucuronate + estradiol c => udp c9h11n2o12p2 + 17beta-estradiol 3-glucosiduronic acid  (endoplasmic reticulum)
   Genes: LOC100755423 or LOC100762963

11. Steroid 11-beta-hydroxylase (P45011B11m)
   H+ + o2 + NADPH + 11-deoxycorticosterone => h2o + NADP+ + corticosterone  (mitochondrion)
   Genes: (LOC100768882 or LOC107977023 or LOC100771648) and Fdxr

12. Corticosterone 18-Monooxygenase (HMR_2010)
   H+ + o2 + NADPH + corticosterone => h2o + NADP+ + 18-hydroxycorticosterone  (mitochondrion)
   Genes: LOC100768882 or Fdxr or LOC107977023 or LOC100771648

13. Corticosterone 18-Monooxygenase (HMR_2011)
   H+ + o2 + NADPH + 18-hydroxycorticosterone => 2 h2o + NADP+ + aldstrn c  (mitochondrion)
   Genes: LOC100768882 or Fdxr or LOC107977023 or LOC100771648

14. Steroid 11-beta-hydroxylase (P45011B21m)
   H+ + 2 o2 + NADPH + 11-deoxycorticosterone => 2 h2o + NADP+ + aldstrn c  (mitochondrion)
   Genes: LOC100768882 or Fdxr or LOC107977023 or LOC100771648

15. aromatase (P45019A1r)
   2 o2 + NADPH + androst-4-ene-3,17-dione => 2 h2o + NADP+ + formate + estrone cytosol  (endoplasmic reticulum)
   Genes: LOC100769024

16. 17Beta-Estradiol 17-Dehydrogenase (HMR_2041)
   H+ [cytosol] + NADPH [endoplasmic reticulum] + estrone cytosol [endoplasmic reticulum] => NADP+ [endoplasmic reticulum] + estradiol c [endoplasmic reticulum]
   Genes: LOC100762147 or Hsd17b2 or Hsd17b1 or Hsd17b7 or Hsd17b12 or Hsd17b11 or Hsd17b8

17. 17-beta-hydroxysteroid dehydrogenase (HSD17B8r), EC 1.1.1.51, 1.1.1.62
   H+ + NADH + estrone cytosol => NAD+ + estradiol c  (endoplasmic reticulum)
   Genes: Hsd17b2 or Hsd17b12 or Hsd17b3

18. UDP-glucuronosyltransferase 1-10 precursor, microsomal (UGT1A1r), EC 2.4.1.17
   udp-d-glucuronate + estrone cytosol => udp c9h11n2o12p2 + estrone 3-glucosiduronic acid  (endoplasmic reticulum)
   Genes: LOC100755423

19. Steryl-Sulfatase (RE1099C)
   h2o + 17alpha-hydroxypregnenolone sulfate <=> H+ + sulfate + 17alpha-hydroxypregnenolone  (cytosol)
   Genes: LOC113838854

20. 3 beta-hydroxysteroid dehydrogenase/delta 5-->4-isomerase type I (HSD3B13), EC 5.3.3.1
   NAD+ + 17alpha-hydroxypregnenolone => H+ + NADH + 17alpha-hydroxyprogesterone  (cytosol)
   Genes: LOC100770922

21. Steroid 21-Monooxygenase (HMR_1988)
   H+ + o2 + NADPH + 17alpha-hydroxyprogesterone => h2o + NADP+ + 11-deoxycortisol  (cytosol)
   Genes: LOC100767691

22. RE1134 (RE1134C)
   o2 + NADPH + 17alpha-hydroxypregnenolone => h2o + acetate + NADP+ + dehydroepiandrosterone  (cytosol)
   Genes: LOC100758683

23. Steryl-Sulfatase (STS4), EC 3.1.6.2
   h2o + pregnenolone sulfate <=> H+ + sulfate + pregnenolone  (cytosol)
   Genes: LOC113838854

24. 3Beta-Hydroxy-Delta5-Steroid Dehydrogenase (HMR_1979)
   NAD+ + pregnenolone => H+ + NADH + pregn-5-ene-3,20-dione  (cytosol)
   Genes: LOC100770922

25. Steroid Delta-Isomerase (HMR_1980)
   pregn-5-ene-3,20-dione => prgstrn c  (cytosol)
   Genes: LOC100767530

26. Steroid 21-Monooxygenase (HMR_2007)
   H+ + o2 + NADPH + prgstrn c => h2o + NADP+ + 11-deoxycorticosterone  (cytosol)
   Genes: LOC100767691

27. RE2766 (RE2766C), EC 1.1.1.64
   H+ + NADPH + androst-4-ene-3,17-dione <=> NADP+ + tststerone c  (cytosol)
   Genes: Hsd17b10 or Hsd17b3

28. 3-oxo-5-alpha-steroid 4-dehydrogenase (SR5AR2r), EC 1.3.1.22
   H+ + NADPH + androst-4-ene-3,17-dione => NADP+ + 5alpha-androstane-3,17-dione  (endoplasmic reticulum)
   Genes: Srd5a1 or Srd5a2

29. 3 alpha-hydroxysteroid dehydrogenase (type 3) (HSD3A1r), EC 1.1.1.50
   H+ + NADH + 5alpha-androstane-3,17-dione <=> NAD+ + androsterone  (endoplasmic reticulum)
   Genes: LOC100762147

30. 17-beta-hydroxysteroid dehydrogenase (type 7) (HSD17B9r)
   1.5 o2 + H+ + NADPH + androsterone => 2 h2o + NADP+ + 16alpha-hydroxydehydroepiandrosterone  (endoplasmic reticulum)
   Genes: Hsd17b7

31. UDP-glucuronosyltransferase 1-10 precursor, microsomal (UGT1A3r), EC 2.4.1.17
   udp-d-glucuronate + androsterone => udp c9h11n2o12p2 + androsterone glucuronide  (endoplasmic reticulum)
   Genes: LOC100763538 or LOC100762380 or LOC100751325 or LOC100751798 or LOC100763430

32. UDP-glucuronosyltransferase 1-10 precursor, microsomal (UGT1A2r), EC 2.4.1.95
   2 udp-d-glucuronate + bilirubin cytosol => 2 udp c9h11n2o12p2 + bilirubin beta-diglucuronide  (endoplasmic reticulum)
   Genes: LOC100755423